One subsystem of 1263007.0 (lanl/friendlyNets), a genome-scale metabolic model of Firmicutes bacterium CAG:176: 4 reactions and 4 genes.
The model file names no subsystems; reactions are grouped by the subsystem or pathway that their identifiers have in BiGG, VMH, KEGG or MetaCyc, so a group may be only a fragment of its pathway.

1. 2,5-Diaminopyrimidine nucleoside triphosphate mutase, EC 3.5.4.16
   2,5-Diaminopyrimidine nucleoside triphosphate <-> 2,5-Diamino-6-(5'-triphosphoryl-3',4'-trihydroxy-2'-oxopentyl)- amino-4-oxopyrimidine  (cytosol)
   Genes: CDA82094.1 or CDA82093.1

2. 2-Amino-4-hydroxy-6-(erythro-1,2,3-trihydroxypropyl) dihydropteridine triphosphate hydrolase, EC 3.5.4.16
   2,5-Diamino-6-(5'-triphosphoryl-3',4'-trihydroxy-2'-oxopentyl)- amino-4-oxopyrimidine -> 7,8-Dihydroneopterin 3'-triphosphate + H2O  (cytosol)
   Genes: CDA80976.1

3. 7,8-dihydropteroate:L-glutamate ligase (ADP-forming), EC 6.3.2.12, 6.3.2.17
   Dihydropteroate + ATP + L-Glutamate -> ADP + Phosphate + H+ + Dihydrofolate  (cytosol)
   Genes: CDA82338.1 and CDA82338.1

4. Tetrahydrofolate:L-glutamate gamma-ligase (ADP-forming), EC 6.3.2.17
   ATP + L-Glutamate + Tetrahydrofolate -> THF-L-glutamate + ADP + Phosphate + H+  (cytosol)
   Genes: CDA82338.1

Subsystem: Folate biosynthesis